One subsystem of Model Exported from COBRA Toolbox (hongzhonglu/yeast_GEM_multi_omics_analysis), a genome-scale metabolic model of Saccharomyces cerevisiae S288C: 101 reactions and 21 genes.

1. 3-hexaprenyl-4,5-dihydroxybenzoate transport
   3-hexaprenyl-4,5-dihydroxybenzoic acid (s_0212) <=> 3-hexaprenyl-4,5-dihydroxybenzoic acid (s_0213)  (cytoplasm)

2. ADP/ATP transporter
   ADP (s_0394) + ATP (s_0437) <=> ADP (s_0397) + ATP (s_0434)  (cytoplasm)
   Genes: PET9 or AAC3 or AAC1

3. coenzyme A transport
   coenzyme A (s_0529) => coenzyme A (s_0532)  (cytoplasm)
   Genes: LEU5

4. D-lactate transport
   (R)-lactate (s_0025) + H+ (s_0794) => (R)-lactate (s_0027) + H+ (s_0799)  (cytoplasm)

5. D-lactate/pyruvate antiport
   (R)-lactate (s_0025) + pyruvate (s_1401) <=> (R)-lactate (s_0027) + pyruvate (s_1399)  (cytoplasm)

6. iron (II) transport
   iron(2+) (s_0924) => iron(2+) (s_0926)  (cytoplasm)
   Genes: MRS3 or MRS4

7. isopentenyl diphosphate transport
   isopentenyl diphosphate (s_0943) <=> isopentenyl diphosphate (s_0945)  (cytoplasm)

8. L-glutamate transport
   L-glutamate (s_0991) => L-glutamate (s_0993)  (cytoplasm)
   Genes: AGC1

9. malate transport
   (S)-malate (s_0066) + phosphate (s_1326) => (S)-malate (s_0068) + phosphate (s_1322)  (cytoplasm)
   Genes: DIC1

10. ornithine transport
   H+ (s_0794) + ornithine (s_1268) => H+ (s_0799) + ornithine (s_1266)  (cytoplasm)
   Genes: ORT1

11. pentaprenyl diphosphate transport
   pentaprenyl diphosphate (s_1311) <=> pentaprenyl diphosphate (s_1313)  (cytoplasm)

12. phosphate transport
   H+ (s_0794) + phosphate (s_1322) => H+ (s_0799) + phosphate (s_1326)  (cytoplasm)
   Genes: PIC2 or MIR1

13. succinate transport
   phosphate (s_1326) + succinate (s_1458) => phosphate (s_1322) + succinate (s_1460)  (cytoplasm)
   Genes: DIC1

14. succinate-fumarate transport
   fumarate (s_0727) + succinate (s_1458) => fumarate (s_0725) + succinate (s_1460)  (cytoplasm)
   Genes: SFC1

15. 2-dehydro-3-deoxy-D-arabino-heptonate7-phohsphate transport
   7-phospho-2-dehydro-3-deoxy-D-arabino-heptonic acid (s_0349) <=> 7-phospho-2-dehydro-3-deoxy-D-arabino-heptonic acid (s_0350)  (cytoplasm)

16. 2-dehydropantoate transport
   2-dehydropantoate (s_0149) <=> 2-dehydropantoate (s_0150)  (cytoplasm)

17. 2-isopropylmalate transport
   2-isopropylmalate (s_0162) <=> 2-isopropylmalate (s_0164)  (cytoplasm)
   Genes: OAC1

18. 2-methyl-1-butanol transport
   2-methylbutanol (s_0169) <=> 2-methylbutanol (s_0171)  (cytoplasm)

19. 2-methylbutanal transport
   2-methylbutanal (s_0166) <=> 2-methylbutanal (s_0168)  (cytoplasm)

20. 2-methylpropanal transport
   isobutyraldehyde (s_0937) <=> isobutyraldehyde (s_0939)  (cytoplasm)

21. 2-oxobutanoate transporter
   2-oxobutanoate (s_0178) <=> 2-oxobutanoate (s_0179)  (cytoplasm)
   Genes: AQR1 or JEN1

22. 2-phenylethanol transport
   2-phenylethanol (s_0187) <=> 2-phenylethanol (s_0185)  (cytoplasm)

23. 3-carboxy-4-methyl-2-oxopentanoate transport
   (2S)-2-isopropyl-3-oxosuccinate (s_0010) <=> (2S)-2-isopropyl-3-oxosuccinate (s_0011)  (cytoplasm)

24. 3-methyl-2-oxopentanoate transport
   (S)-3-methyl-2-oxopentanoate (s_0056) <=> (S)-3-methyl-2-oxopentanoate (s_0060)  (cytoplasm)

25. 3-methylbutanal transport
   3-methylbutanal (s_0234) <=> 3-methylbutanal (s_0236)  (cytoplasm)
   Note: MetaNetX ID curated (PR #220)

26. 3-octaprenyl-4-hydroxybenzoate transport
   3-hexaprenyl-4-hydroxybenzoic acid (s_0215) <=> 3-hexaprenyl-4-hydroxybenzoic acid (s_0216)  (cytoplasm)

27. 4-aminobenzoate transport
   4-aminobenzoate (s_0271) <=> 4-aminobenzoate (s_0273)  (cytoplasm)

28. 4-aminobutanal transport
   4-aminobutanal (s_0274) <=> 4-aminobutanal (s_0275)  (cytoplasm)

29. 4-aminobutyrate transport
   gamma-aminobutyrate (s_0734) <=> gamma-aminobutyrate (s_0738)  (cytoplasm)

30. 4-hydroxy-2-oxoglutarate transport
   4-hydroxy-2-oxoglutarate (s_0282) <=> 4-hydroxy-2-oxoglutarate (s_0283)  (cytoplasm)

31. 4-hydroxybenzoate transport
   4-hydroxybenzoate (s_0286) <=> 4-hydroxybenzoate (s_0287)  (cytoplasm)

32. 5-aminolevulinate transport
   5-aminolevulinate (s_0315) <=> 5-aminolevulinate (s_0317)  (cytoplasm)

33. acetaldehyde transport
   acetaldehyde (s_0361) <=> acetaldehyde (s_0359)  (cytoplasm)

34. adenine transport
   adenine (s_0383) <=> adenine (s_0385)  (cytoplasm)

35. CO2 transport
   carbon dioxide (s_0456) <=> carbon dioxide (s_0460)  (cytoplasm)

36. D-erythrose 4-phosphate transport
   D-erythrose 4-phosphate (s_0551) <=> D-erythrose 4-phosphate (s_0552)  (cytoplasm)

37. dhnpt transport
   7,8-dihydroneopterin (s_0343) <=> 7,8-dihydroneopterin (s_0344)  (cytoplasm)

38. dihydrofolate transport
   dihydrofolic acid (s_0625) <=> dihydrofolic acid (s_0626)  (cytoplasm)

39. dihydropteroate transport
   7,8-dihydropteroate (s_0347) <=> 7,8-dihydropteroate (s_0348)  (cytoplasm)
   Note: MetaNetX ID curated (PR #220)

40. dihydroxyacetone phosphate transport
   dihydroxyacetone phosphate (s_0632) <=> dihydroxyacetone phosphate (s_0629)  (cytoplasm)

41. ethanol transport, mitochondrial
   ethanol (s_0680) <=> ethanol (s_0682)  (cytoplasm)

42. farnesyl diphosphate transport
   farnesyl diphosphate (s_0190) <=> farnesyl diphosphate (s_0191)  (cytoplasm)

43. formate transport
   formate (s_0724) => formate (s_0722)  (cytoplasm)

44. glycerol-3-phosphate shuttle
   glycerol 3-phosphate (s_0767) <=> glycerol 3-phosphate (s_0770)  (cytoplasm)

45. glycine transport
   L-glycine (s_1003) <=> L-glycine (s_1005)  (cytoplasm)
   Genes: YMC1

46. glycoaldehyde transport
   glycolaldehyde (s_0775) <=> glycolaldehyde (s_0777)  (cytoplasm)

47. guanine transport
   guanine (s_0787) <=> guanine (s_0789)  (cytoplasm)

48. guanosine transport
   guanosine (s_0790) => guanosine (s_0792)  (cytoplasm)

49. hydroxymethylglutaryl-CoA transport
   3-hydroxy-3-methylglutaryl-CoA (s_0218) <=> 3-hydroxy-3-methylglutaryl-CoA (s_0221)  (cytoplasm)

50. indole-3-acetaldehyde transport
   indol-3-ylacetaldehyde (s_0850) <=> indol-3-ylacetaldehyde (s_0852)  (cytoplasm)

51. indole-3-acetate transport
   indole-3-acetate (s_0853) <=> indole-3-acetate (s_0854)  (cytoplasm)

52. isoamyl alcohol transport
   isoamylol (s_0929) <=> isoamylol (s_0931)  (cytoplasm)

53. isobutyl alcohol transport
   isobutanol (s_0932) <=> isobutanol (s_0934)  (cytoplasm)

54. L-alanine transport
   L-alanine (s_0957) => L-alanine (s_0955)  (cytoplasm)

55. L-erythro-4-hydroxyglutamate transport
   erythro-4-hydroxy-L-glutamic acid (s_0677) <=> erythro-4-hydroxy-L-glutamic acid (s_0678)  (cytoplasm)

56. L-isoleucine transport
   L-isoleucine (s_1018) => L-isoleucine (s_1016)  (cytoplasm)

57. L-proline transport
   L-proline (s_1035) <=> L-proline (s_1037)  (cytoplasm)

58. NH3 transport
   ammonium (s_0419) <=> ammonium (s_0421)  (cytoplasm)

59. O2 transport
   oxygen (s_1275) <=> oxygen (s_1278)  (cytoplasm)

60. panthetheine 4'-phosphate transport
   pantetheine 4'-phosphate (s_1307) <=> pantetheine 4'-phosphate (s_1308)  (cytoplasm)

61. phenylacetaldehyde transport
   phenylacetaldehyde (s_1318) <=> phenylacetaldehyde (s_1320)  (cytoplasm)

62. phenylalanine transport
   L-phenylalanine (s_1032) => L-phenylalanine (s_1034)  (cytoplasm)

63. protoporphyrinogen IX transport
   protoporphyrinogen (s_1384) <=> protoporphyrinogen (s_1385)  (cytoplasm)

64. PRPP transport
   PRPP (s_1386) <=> PRPP (s_1387)  (cytoplasm)

65. pyrophosphate transport
   diphosphate (s_0633) <=> diphosphate (s_0636)  (cytoplasm)

66. quinolinate transport
   quinolinate (s_1403) <=> quinolinate (s_1404)  (cytoplasm)

67. riboflavin transport
   riboflavin (s_1405) => riboflavin (s_1407)  (cytoplasm)

68. S-adenosyl-L-homocysteine transport
   S-adenosyl-L-homocysteine (s_1413) <=> S-adenosyl-L-homocysteine (s_1415)  (cytoplasm)

69. serine transport
   L-serine (s_1039) <=> L-serine (s_1042)  (cytoplasm)
   Genes: GNP1

70. tryptophan transport
   L-tryptophan (s_1048) => L-tryptophan (s_1050)  (cytoplasm)

71. tryptophol transport
   tryptophol (s_1529) <=> tryptophol (s_1531)  (cytoplasm)

72. tyrosine transport
   L-tyrosine (s_1051) => L-tyrosine (s_1053)  (cytoplasm)

73. valine transport
   L-valine (s_1056) <=> L-valine (s_1058)  (cytoplasm)

74. water diffusion
   H2O (s_0803) <=> H2O (s_0807)  (cytoplasm)

75. proton leak
   H+ (s_0794) => H+ (s_0799)  (cytoplasm)

76. heme a transport
   heme a (s_0811) <=> heme a (s_3714)  (cytoplasm)

77. N-acetyl-L-glutamate transport
   N-acetyl-L-glutamate (s_4173) <=> N-acetyl-L-glutamate (s_1192)  (cytoplasm)
   Note: added after the Biolog update (PR #149); N-acetyl-L-glutamate_N Source

78. nicotinate transport
   H+ (s_0794) + nicotinate (s_1219) <=> H+ (s_0799) + nicotinate (s_1221)  (cytoplasm)

79. propionyl-CoA transport
   ATP + H2O + propionyl-CoA => ADP + H+ + phosphate + propionyl-CoA  (cytoplasm)
   Note: added after Gapfilling (PR #185); unknown transporter

80. oleate transport
   oleate (s_1260) <=> oleate (s_3677)  (cytoplasm)

81. L-glutamine transport
   L-glutamine (s_0999) <=> L-glutamine (s_3755)  (cytoplasm)

82. O-acetyl-L-serine transport
   O-acetyl-L-serine (s_1234) <=> O-acetyl-L-serine (s_3905)  (cytoplasm)

83. hydrogen sulfide transport
   hydrogen sulfide (s_0841) <=> hydrogen sulfide (s_3906)  (cytoplasm)

84. L-cysteinylglycine transport
   H+ (s_0794) + L-cysteinylglycine (s_0983) <=> H+ (s_0799) + L-cysteinylglycine (s_3925)  (cytoplasm)

85. thiosulfate transport
   thiosulfate (s_4113) <=> thiosulfate (s_4010)  (cytoplasm)

86. sulphite transport
   sulphite (s_1469) <=> sulphite (s_4011)  (cytoplasm)

87. ethyl hexanoate transport, mitochondrial
   ethyl hexanoate (s_4212) <=> ethyl hexanoate (s_4221)  (cytoplasm)
   Note: added for FA ester pathways (PR #190)

88. ethyl octanoate transport, mitochondrial
   ethyl octanoate (s_4214) <=> ethyl octanoate (s_4222)  (cytoplasm)
   Note: added for FA ester pathways (PR #190)

89. ethyl butanoate transport, mitochondrial
   ethyl butanoate (s_4216) <=> ethyl butanoate (s_4223)  (cytoplasm)
   Note: added for FA ester pathways (PR #190)

90. hexyl acetate transport, mitochondrial
   hexyl acetate (s_4218) => hexyl acetate (s_4224)  (cytoplasm)
   Note: added for FA ester pathways (PR #190)

91. ethyl decanoate transport, mitochondrial
   ethyl decanoate (s_4220) => ethyl decanoate (s_4225)  (cytoplasm)
   Note: added for FA ester pathways (PR #190)

92. ethyl acetate transport, mitochondrial
   ethyl acetate (s_4231) => ethyl acetate (s_0685)  (cytoplasm)
   Note: added for FA ester pathways (PR #190)

93. 1-propyl alcohol transport, mitochondrial
   propanol (s_4235) <=> propanol (s_4233)  (cytoplasm)
   Note: added for FA ester pathways (PR #190)

94. methionol transport, mitochondrial
   methionol (s_4241) <=> methionol (s_4239)  (cytoplasm)
   Note: added for FA ester pathways (PR #190)

95. tyrosol transport, mitochondrial
   tyrosol (s_4247) <=> tyrosol (s_4245)  (cytoplasm)
   Note: added for FA ester pathways (PR #190)

96. ethyl propionate transport, mitochondrial
   ethyl propionate (s_4253) <=> ethyl propionate (s_4261)  (cytoplasm)
   Note: added for FA ester pathways (PR #190)

97. polyphosphate transport, c-m
   H+ (s_0794) + polyphosphate (s_4018) <=> H+ (s_0799) + polyphosphate (s_4291)  (cytoplasm)
   Note: Volatile esters and polyphosphate curation (PR #337)

98. 2-oxoadipate and 2-oxoglutarate transport
   2-oxoadipic acid (s_0177) + 2-oxoglutarate (s_0180) <=> 2-oxoadipic acid (s_0176) + 2-oxoglutarate (s_0182)  (cytoplasm)
   Genes: ODC2 or ODC1

99. AKG transporter, mitochonrial
   2-oxoglutarate (s_0180) + citrate (s_0524) <=> 2-oxoglutarate (s_0182) + citrate (s_0522)  (cytoplasm)
   Genes: YHM2

100. oxoglutarate/malate exchange
   (S)-malate (s_0066) + 2-oxoglutarate (s_0182) => (S)-malate (s_0068) + 2-oxoglutarate (s_0180)  (cytoplasm)
   Genes: ODC2 or ODC1

101. citrate transport
   citrate (s_0522) + phosphoenolpyruvate (s_1361) <=> citrate (s_0524) + phosphoenolpyruvate (s_1360)  (cytoplasm)
   Genes: CTP1

Subsystem: Transport [c, m]